A KEGG organism pathway
Organism: Acinetobacter baumannii AYE (Prokaryotes > Bacteria > other Gammaproteobacteria > Acinetobacter)
Projected from a reference pathway through KEGG orthologs, so not all of it need apply to this organism.

[Reaction sequence 1]
(1) Pyruvate + Thiamin diphosphate => 2-(alpha-Hydroxyethyl)thiamine diphosphate. Pyruvate + Thiamin diphosphate <=> 2-(alpha-Hydroxyethyl)thiamine diphosphate + CO2 (R00014, EC 1.2.4.1). Catalysed by pyruvate dehydrogenase E1 component: aceE (ABAYE0157).
(2) 2-(alpha-Hydroxyethyl)thiamine diphosphate + Enzyme N6-(lipoyl)lysine <=> [Dihydrolipoyllysine-residue acetyltransferase] S-acetyldihydrolipoyllysine + Thiamin diphosphate (R03270, EC 1.2.4.1). Catalysed by pyruvate dehydrogenase E1 component: aceE.
(3) [Dihydrolipoyllysine-residue acetyltransferase] S-acetyldihydrolipoyllysine => Acetyl-CoA + Enzyme N6-(dihydrolipoyl)lysine. Acetyl-CoA + Enzyme N6-(dihydrolipoyl)lysine <=> CoA + [Dihydrolipoyllysine-residue acetyltransferase] S-acetyldihydrolipoyllysine (R02569, EC 2.3.1.12). Catalysed by pyruvate dehydrogenase E2 component (dihydrolipoyllysine-residue acetyltransferase): aceF (ABAYE0158), acoC (ABAYE1946).
- Alternative to steps 1-3: Pyruvate => Acetyl-CoA. Pyruvate + CoA + NAD+ <=> Acetyl-CoA + CO2 + NADH + H+ (R00209, EC 1.2.1.104). Catalysed by pyruvate dehydrogenase E1 component: aceE; dihydrolipoyl dehydrogenase: ABAYE0505, lpd (ABAYE0782), acoD (ABAYE1945); pyruvate dehydrogenase E2 component (dihydrolipoyllysine-residue acetyltransferase): aceF, acoC.
(4) Enzyme N6-(dihydrolipoyl)lysine <=> Enzyme N6-(lipoyl)lysine. Enzyme N6-(dihydrolipoyl)lysine + NAD+ <=> Enzyme N6-(lipoyl)lysine + NADH + H+ (R07618, EC 1.8.1.4). Catalysed by dihydrolipoyl dehydrogenase: ABAYE0505, lpd, acoD.

[Reaction sequence 2]
(1) Octanoyl-[acp] => [Lipoyl-carrier protein E2]-N6-octanoyl-L-lysine. Octanoyl-[acp] + Lipoyl-carrier protein E2 <=> [Lipoyl-carrier protein E2]-N6-octanoyl-L-lysine + Acyl-carrier protein (R12427, EC 2.3.1.181). Catalysed by lipoyl(octanoyl) transferase: lipB (ABAYE0765).
(2) [Lipoyl-carrier protein E2]-N6-octanoyl-L-lysine => Enzyme N6-(dihydrolipoyl)lysine. [Lipoyl-carrier protein E2]-N6-octanoyl-L-lysine + [Fe-S] cluster scaffold protein carrying a [4Fe-4S]2+ cluster + 2 S-Adenosyl-L-methionine + 2 Reduced [2Fe-2S] ferredoxin + 8 H+ <=> Enzyme N6-(dihydrolipoyl)lysine + [Fe-S] cluster scaffold protein + 2 Hydrogen sulfide + 4 Fe2+ + 2 L-Methionine + 2 5'-Deoxyadenosine + 2 Oxidized [2Fe-2S] ferredoxin (R12423, EC 2.8.1.8). Catalysed by lipoyl synthase: lipA (ABAYE1146), lipA (ABAYE1949).
(3) From the substrate of step 1: Octanoyl-[acp] => [Glycine cleavage system H]-N6-octanoyl-L-lysine. Octanoyl-[acp] + Glycine cleavage system H <=> [Glycine cleavage system H]-N6-octanoyl-L-lysine + Acyl-carrier protein (R12428, EC 2.3.1.181). Catalysed by lipoyl(octanoyl) transferase: lipB.
(4) [Glycine cleavage system H]-N6-octanoyl-L-lysine => Dihydrolipoylprotein. [Glycine cleavage system H]-N6-octanoyl-L-lysine + [Fe-S] cluster scaffold protein carrying a [4Fe-4S]2+ cluster + 2 S-Adenosyl-L-methionine + 2 Reduced [2Fe-2S] ferredoxin + 8 H+ <=> Dihydrolipoylprotein + [Fe-S] cluster scaffold protein + 2 Hydrogen sulfide + 4 Fe2+ + 2 L-Methionine + 2 5'-Deoxyadenosine + 2 Oxidized [2Fe-2S] ferredoxin (R12424, EC 2.8.1.8). Catalysed by lipoyl synthase: lipA.

[Further reactions]
- Dihydrolipoylprotein <=> Lipoylprotein. Dihydrolipoylprotein + NAD+ <=> Lipoylprotein + NADH + H+ (R03815, EC 1.8.1.4). Catalysed by dihydrolipoyl dehydrogenase: ABAYE0505, lpd, acoD.
- 2-Oxoglutarate + Thiamin diphosphate => 3-Carboxy-1-hydroxypropyl-ThPP. 2-Oxoglutarate + Thiamin diphosphate <=> 3-Carboxy-1-hydroxypropyl-ThPP + CO2 (R00621, EC 1.2.4.2). Catalysed by 2-oxoglutarate dehydrogenase E1 component: sucA (ABAYE0780).
- 3-Carboxy-1-hydroxypropyl-ThPP + Enzyme N6-(lipoyl)lysine <=> [Dihydrolipoyllysine-residue succinyltransferase] S-succinyldihydrolipoyllysine + Thiamin diphosphate (R03316, EC 1.2.4.2). Catalysed by 2-oxoglutarate dehydrogenase E1 component: sucA.
- [Dihydrolipoyllysine-residue succinyltransferase] S-glutaryldihydrolipoyllysine => Enzyme N6-(dihydrolipoyl)lysine + Glutaryl-CoA. Glutaryl-CoA + Enzyme N6-(dihydrolipoyl)lysine <=> CoA + [Dihydrolipoyllysine-residue succinyltransferase] S-glutaryldihydrolipoyllysine (R02571, EC 2.3.1.61). Catalysed by 2-oxoglutarate dehydrogenase E2 component (dihydrolipoamide succinyltransferase): sucB (ABAYE0781).
- [Dihydrolipoyllysine-residue succinyltransferase] S-succinyldihydrolipoyllysine => Succinyl-CoA + Enzyme N6-(dihydrolipoyl)lysine. Succinyl-CoA + Enzyme N6-(dihydrolipoyl)lysine <=> CoA + [Dihydrolipoyllysine-residue succinyltransferase] S-succinyldihydrolipoyllysine (R02570, EC 2.3.1.61). Catalysed by 2-oxoglutarate dehydrogenase E2 component (dihydrolipoamide succinyltransferase): sucB.

[Other genes on the map]
- gcvH (ABAYE2103): glycine cleavage complex protein H, carrier of aminomethyl moiety via covalently bound lipoyl cofactor [K02437]

The pathway described above: Lipoic acid metabolism - Acinetobacter baumannii AYE
KEGG pathway aby00785
Class: Metabolism > Metabolism of cofactors and vitamins

[Modules complete in this genome]
- Pyruvate oxidation, pyruvate => acetyl-CoA (M00307)
- Lipoic acid biosynthesis, plants and bacteria, octanoyl-ACP => dihydrolipoyl-E2/H (M00881)
